One subsystem of results_no_weight_file (opencobra/cobratoolbox), a genome-scale metabolic model of Escherichia coli str. K-12 substr. MG1655: 15 reactions and 9 genes.
The model file names no subsystems; reactions are grouped by the subsystem or pathway that their identifiers have in BiGG, VMH, KEGG or MetaCyc, so a group may be only a fragment of its pathway.

- 2 Undecaprenyl-diphospho-N-acetylmuramoyl-(N-acetylglucosamine)-L-ala-D-glu-meso-2,6-diaminopimeloyl-D-ala-D-ala [cytosol] → 2 H+ [cytosol] + Two linked disacharide pentapeptide murein units (uncrosslinked, middle of chain) [periplasm] + 2 Undecaprenyl diphosphate [cytosol]. murein polymerizing transglycosylase, encoded by (mrcB [b0149]) or (pbpC [b2519]) or (mrcA [b3396]).
- Two linked disacharide pentapeptide murein units (uncrosslinked, middle of chain) → ala-D + Two disacharide linked murein units, pentapeptide crosslinked tetrapeptide (A2pm->D-ala) (middle of chain) in the periplasm. murein crosslinking transpeptidase 1A:(A2pm->D-ala) (periplasm), encoded by (mrcA [b3396]) or (ftsI [b0084]) or (mrcB [b0149]) or (mrdA [b0635]).
- H2O + Two disacharide linked murein units, pentapeptide crosslinked tetrapeptide (A2pm->D-ala) (middle of chain) → ala-D + Two disacharide linked murein units, tetrapeptide corsslinked tetrapeptide (A2pm->D-ala) (middle of chain) in the periplasm. murein D,D-carboxypeptidase (murein5px4p) (periplasm) (EC 3.4.16.4), encoded by (dacD [b2010]) or (dacA [b0632]) or (dacC [b0839]) or (dacB [b3182]).
- H2O + Two disacharide linked murein units, pentapeptide crosslinked tetrapeptide (A2pm->D-ala) (middle of chain) → D-Alanyl-D-alanine + Two disacharide linked murein units, tripeptide crosslinked tetrapeptide (A2pm->D-ala) (middle of chain) in the periplasm. murein L,D-carboxypeptidase (murein5px4p) (periplasm) (EC 3.4.17.13), no gene assigned.
- Two linked disacharide pentapeptide murein units (uncrosslinked, middle of chain) → D-Alanyl-D-alanine + Two disacharide linked murein units, pentapeptide corsslinked tripeptide (A2pm->A2pm) (middle of chain) in the periplasm. murein crosslinking transpeptidase 1B:(A2pm->A2pm) (periplasm), encoded by (mrcB [b0149]) or (mrcA [b3396]).
- H2O + Two disacharide linked murein units, pentapeptide corsslinked tripeptide (A2pm->A2pm) (middle of chain) → D-Alanyl-D-alanine + Two disacharide linked murein units, tripeptide crosslinked tripeptide (A2pm->A2pm) (middle of chain) in the periplasm. murein L,D-carboxypeptidase (murein5px3p) (periplasm) (EC 3.4.17.13), no gene assigned.
- H2O + Two linked disacharide pentapeptide murein units (uncrosslinked, middle of chain) → ala-D + Two linked disacharide pentapeptide and tetrapeptide murein units (uncrosslinked, middle of chain) in the periplasm. murein D,D-carboxypeptidase (murein5p5p) (periplasm) (EC 3.4.16.4), encoded by (dacD [b2010]) or (dacA [b0632]) or (dacC [b0839]) or (dacB [b3182]).
- H2O + Two linked disacharide pentapeptide and tetrapeptide murein units (uncrosslinked, middle of chain) → ala-D + Two linked disacharide tetrapeptide murein units (uncrosslinked, middle of chain) in the periplasm. murein D,D-carboxypeptidase (murein5p4p) (periplasm) (EC 3.4.16.4), encoded by (dacD [b2010]) or (dacA [b0632]) or (dacC [b0839]) or (dacB [b3182]).
- H2O + Two linked disacharide tetrapeptide murein units (uncrosslinked, middle of chain) → ala-D + Two linked disacharide tetrapeptide and tripeptide murein units (uncrosslinked, middle of chain) in the periplasm. murein L,D-carboxypeptidase (murein4p4p) (periplasm) (EC 3.4.17.13), no gene assigned.
- H2O + Two linked disacharide tetrapeptide and tripeptide murein units (uncrosslinked, middle of chain) → ala-D + Two linked disacharide tripeptide murein units (uncrosslinked, middle of chain) in the periplasm. murein L,D-carboxypeptidase (murein4p3p) (periplasm) (EC 3.4.17.13), no gene assigned.
- H2O + Two linked disacharide pentapeptide murein units (uncrosslinked, middle of chain) → D-Alanyl-D-alanine + Two linked disacharide pentapeptide and tripeptide murein units (uncrosslinked, middle of chain) in the periplasm. murein L,D-carboxypeptidase (murein5p5p) (periplasm) (EC 3.4.17.13), no gene assigned.
- H2O + Two linked disacharide pentapeptide and tripeptide murein units (uncrosslinked, middle of chain) → ala-D + Two linked disacharide tetrapeptide and tripeptide murein units (uncrosslinked, middle of chain) in the periplasm. murein D,D-carboxypeptidase (murein5p3p) (periplasm) (EC 3.4.16.4), encoded by (dacD [b2010]) or (dacA [b0632]) or (dacC [b0839]) or (dacB [b3182]).
- Two linked disacharide pentapeptide murein units (uncrosslinked, middle of chain) [periplasm] + Undecaprenyl-diphospho-N-acetylmuramoyl-(N-acetylglucosamine)-L-ala-D-glu-meso-2,6-diaminopimeloyl-D-ala-D-ala [cytosol] → H+ [cytosol] + Three linked disacharide pentapeptide murein units (uncrosslinked, middle of chain) [periplasm] + Undecaprenyl diphosphate [cytosol]. murein polymerizing transglycosylase 2 (three linked units), encoded by (mrcB [b0149]) or (mrcA [b3396]) or (pbpC [b2519]).
- Three linked disacharide pentapeptide murein units (uncrosslinked, middle of chain) → 2 ala-D + Three disacharide linked murein units (pentapeptide crosslinked tetrapeptide (A2pm->D-ala) tetrapeptide corsslinked tetrapeptide (A2pm->D-ala)) (middle of chain) in the periplasm. murein crosslinking transpeptidase 1A:(A2pm->D-ala) (periplasm), encoded by (mrcB [b0149]) or (ftsI [b0084]) or (mrcA [b3396]) or (mrdA [b0635]).
- H2O + Three disacharide linked murein units (pentapeptide crosslinked tetrapeptide (A2pm->D-ala) tetrapeptide corsslinked tetrapeptide (A2pm->D-ala)) (middle of chain) → ala-D + Three disacharide linked murein units (tetrapeptide crosslinked tetrapeptide (A2pm->D-ala) & tetrapeptide corsslinked tetrapeptide (A2pm->D-ala)) (middle of chain) in the periplasm. murein D,D-carboxypeptidase (murein5px4px4p) (periplasm) (EC 3.4.16.4), encoded by (dacD [b2010]) or (dacA [b0632]) or (dacC [b0839]) or (dacB [b3182]).

Subsystem: Murein Biosynthesis